One subsystem of iPfu, Genome-scale metabolic model of Pyrococcus furiosus Strain DSM 3638 (zhanglab/GEM-iPfu), a genome-scale metabolic model of an organism or community that the file does not name: 10 reactions and 9 genes.

1. 1-(5-phospho-D-ribosyl)-ATP:diphosphate phospho-alpha-D-ribosyl-transferase, EC 2.4.2.17
   Diphosphate + 1-(5-Phospho-D-ribosyl)-ATP ⇌ ATP + 5-Phospho-alpha-D-ribose 1-diphosphate (PRPP)  (cytosol)
   Genes: PF1658 and PF1657

2. Histidinol-phosphate phosphatase, monofunctional DDDD-type (HolPase), EC 3.1.3.15
   H2O + L-Histidinol phosphate → Phosphate + L-Histidinol  (cytosol)
   Genes: PF1666
   Evidence: PMID 18223080
   Note: "The monofunctional DDDD-type HolPase were first assessed in Thermococcus onnurineus, which is conserved in some Thermococcales but distinct to the HolPases from other organisms."

3. L-Histidinol:NAD+ oxidoreductase, EC 1.1.1.23
   NAD + L-Histidinol → NADH + Proton (H+) + L-Histidinal  (cytosol)
   Genes: PF1659

4. L-histidinal:NAD+ oxidoreductase, EC 1.1.1.23
   H2O + NAD + L-Histidinal → NADH + Proton (H+) + L-Histidine (His-L)  (cytosol)
   Genes: PF1659

5. L-histidine:2-oxoglutarate aminotransferase, EC 2.6.1.38
   2-Oxoglutarate (Akg) + L-Histidine (His-L) ⇌ L-Glutamic acid (Glu-L) + Imidazol-5-yl-pyruvate  (cytosol)
   Evidence: PMID 24163338

6. Phosphoribosyl-ATP pyrophosphohydrolase, EC 3.6.1.31
   H2O + 1-(5-Phospho-D-ribosyl)-ATP → Diphosphate + Phosphoribosyl-AMP  (cytosol)
   Genes: PF1664

7. 1-(5-phospho-D-ribosyl)-AMP 1,6-hydrolase, EC 3.5.4.19
   H2O + Phosphoribosyl-AMP → 5-(5-Phospho-D-ribosylaminoformimino)-1-(5-phosphoribosyl)-imidazole-4-carboxamide  (cytosol)
   Genes: PF1664

8. N-(5-phospho-D-ribosylformimino)-5-amino-1- (5-phospho-D-ribosyl)-4-imidazolecarboxamide ketol-isomerase, EC 5.3.1.16
   5-(5-Phospho-D-ribosylaminoformimino)-1-(5-phosphoribosyl)-imidazole-4-carboxamide → N-(5'-Phospho-D-1'-ribulosylformimino)-5-amino-1-(5''-phospho-D-ribosyl)-4-imidazolecarboxamide  (cytosol)
   Genes: PF1662

9. Imidazole glycerol 3-phosphate synthase, EC 4.3.2.10
   L-Glutamine (Gln-L) + N-(5'-Phospho-D-1'-ribulosylformimino)-5-amino-1-(5''-phospho-D-ribosyl)-4-imidazolecarboxamide → L-Glutamic acid (Glu-L) + D-erythro-1-(Imidazol-4-yl)glycerol 3-phosphate + 5-Amino-1-(5-Phospho-D-ribosyl)imidazole-4-carboxamide  (cytosol)
   Genes: PF1661 and PF1663

10. D-erythro-1-(Imidazol-4-yl)glycerol 3-phosphate hydro-lyase, EC 4.2.1.19
   D-erythro-1-(Imidazol-4-yl)glycerol 3-phosphate → H2O + 3-(Imidazol-4-yl)-2-oxopropyl phosphate  (cytosol)
   Genes: PF1660
   Evidence: PMID 27717128

Genes: PF1658, PF1657, PF1659, PF1666, PF1660, PF1664, PF1661, PF1663, PF1662

Subsystem: "Histidine metabolism"